# Rhamnolipid Biosynthesis RL(12:0(3-OH)/8:0(3-OH)) (PW123717)

Organism: Pseudomonas aeruginosa
Category: Metabolic

## Description
Rhamnolipids (RL) consist of a fatty acyl moiety composed of a 3-(3-hydroxyalkanoyloxy)alkaloid acid (HAA) and a sugar moiety composed of one or two rhamnose sugars. Rhamnolipids function as surfactants and virulence factors and are involved in biofilm formation and cell motility. The rhamnose sugar component is produced via the dTDP-L-rhamnose biosynthetic pathway which forms dTDP-L-rhamnose from glucose 6-phosphate (G6P) in five steps. First, glucose 6-phosphate is converted into glucose 1-phosphate (G1P) via the enzyme phosphoglucomutase (AlgC). Second, glucose 1-phosphate is converted into dTDP-D-glucose via the enzyme glucose-1-phosphate thymidylyltransferase (RmlA). Third, dTDP-D-glucose is converted into dTDP-4-dehydro-6-deoxy-D-glucose via the enzyme dTDP-glucose 4,6-dehydratase (RmlB). Fourth, dTDP-4-dehydro-6-deoxy-D-glucose is converted into dTDP-4-dehydro-L-rhamnose via the enzyme dTDP-4-dehydrorhamnose 3,5-epimerase (RmlC). Fifth, dTDP-4-dehydro-L-rhamnose is converted into dTDP-L-rhamnose via the enzyme dTDP-4-dehydrorhamnose reductase (RmlD). The HAA component is synthesized from 3-hydroxyacyl-[acyl-carrier protein] diverted from fatty acid biosynthesis via the enzyme 3-(3-hydroxydecanoyloxy)decanoate synthase (RhIA). The final step in rhamnolipid biosynthesis is the formation of the glycosidic link between the rhamnose sugar component and the HAA component. This is accomplished by two rhamnosyltransferases (RhlB and RhlC) which catalyze sequential glycosyl transfer reactions to first form mono-rhamnolipids (via RhIB) and then di-rhamnolipids (via RhIC). RHlA, RHlB, and RHlC are associated with the inner membrane.

## Reactions among these elements
1. 2 (3R)-3-Hydroxyacyl-[acyl-carrier protein]  + Water => HAA(12:0(3-OH)/8:0(3-OH)) + Hydrogen Ion + 2 [Acyl-carrier protein]; catalyst: Rhamnosyltransferase subunit A (rhlA)
2. Glucose 6-phosphate <=> Glucose 1-phosphate; catalyst: Phosphomannomutase/phosphoglucomutase (algC)
3. Thymidine 5'-triphosphate + Glucose 1-phosphate => dTDP-D-glucose + Pyrophosphate; catalyst: Glucose-1-phosphate thymidylyltransferase
4. dTDP-D-glucose => dTDP-4-dehydro-6-deoxy-D-glucose + Water; catalyst: dTDP-glucose 4,6-dehydratase
5. dTDP-4-dehydro-6-deoxy-D-glucose <=> dTDP-4-dehydro-β-L-rhamnose; catalyst: dTDP-4-dehydrorhamnose 3,5-epimerase (rmlC)
6. dTDP-4-dehydro-β-L-rhamnose + NADPH + Hydrogen Ion => NADP + dTDP-β-L-rhamnose; catalyst: dTDP-4-Dehydrorhamnose reductase, dTDP-4-dehydrorhamnose reductase

## Proteins
Phosphomannomutase/phosphoglucomutase (algC, P26276); dTDP-4-dehydrorhamnose 3,5-epimerase (rmlC, Q7AYQ8); dTDP-4-dehydrorhamnose 3,5-epimerase (rmlC, Q9HU21); 3-(3-Hydroxydecanoyloxy)decanoate synthase (rhlA, Q51559); Glucose-1-phosphate thymidylyltransferase; dTDP-glucose 4,6-dehydratase; dTDP-4-dehydrorhamnose reductase; Rhamnosyltransferase chain B; Rhamnosyltransferase 2

## Genes in the diagram
rmlA, rmlB, rmlD, rhlB, rhlC

## Metabolites
(3R)-3-Hydroxyacyl-[acyl-carrier protein] ; [ACP]; [Acyl-carrier protein]; diRL(12:0(3-OH)/8:0(3-OH)); dTDP-4-dehydro-6-deoxy-D-glucose; dTDP-4-dehydro-β-L-rhamnose; dTDP-D-glucose; dTDP-β-L-rhamnose; Fatty acid; Glucose 1-phosphate; Glucose 6-phosphate; HAA(12:0(3-OH)/8:0(3-OH)); Hydrogen Ion; Magnesium; monoRL(12:0(3-OH)/8:0(3-OH)); NAD; NADP; NADPH; Pyrophosphate; Thymidine 5'-triphosphate; Water

## References
PMID 16160828, PMID 10521708, PMID 30919102